A KEGG organism pathway
Organism: Chlamydia trachomatis F/SotonF3 (Prokaryotes > Bacteria > Chlamydiota > Chlamydia)
Projected from a reference pathway through KEGG orthologs, so not all of it need apply to this organism.
Only part of this genome's gene assignments is listed here.

## Genes
* SOTONF3_00112: chaperonin GroEL [K04077; EC 5.6.1.7]

The pathway described above: Integrated stress response (ISR) signaling pathway - Chlamydia trachomatis F/SotonF3
KEGG pathway ctrf04156
Class: Cellular Processes > Cell growth and death
